allOutput (diCenzo-GC/S_meliloti_pSymA_swapping): Cysteine and methionine metabolism
Organism: an organism or community that the file does not name
17 reactions and 18 genes.
The model file names no subsystems; reactions are grouped by the subsystem or pathway that their identifiers have in BiGG, VMH, KEGG or MetaCyc, so a group may be only a fragment of its pathway.

1. S-Adenosyl-L-homocysteine hydrolase, EC 3.3.1.1
   H2O + S-Adenosyl-homocysteine ⇌ Adenosine + Homocysteine  (cytosol)
   Genes: Annotation_Ak83.CDS.14180

2. 5-Methyltetrahydrofolate:L-homocysteine S-methyltransferase, EC 2.1.1.13
   Homocysteine + 5-Methyltetrahydrofolate ⇌ Tetrahydrofolate + L-Methionine  (cytosol)
   Genes: Annotation_Ak83.CDS.13842

3. ATP:L-methione S-adenosyltransferase, EC 2.5.1.6
   H2O + ATP + L-Methionine → PPi + Phosphate + S-Adenosyl-L-methionine  (cytosol)
   Genes: Annotation_Ak83.CDS.10865

4. L-methionine:oxidized-thioredoxin S-oxidoreductase, EC 1.8.4.13, 1.8.4.14
   H2O + trdox + L-Methionine ⇌ trdrd + L-Methionine S-oxide  (cytosol)
   Genes: (Annotation_Ak83.CDS.14348 or Annotation_Ak83.CDS.8841) or (Annotation_Ak83.CDS.8343)

5. O-Acetyl-L-homoserine acetate-lyase (adding methanethiol)
   trdrd + O-Acetyl-L-homoserine + H2S2O3 → Acetate + Sulfite + trdox + Homocysteine  (cytosol)
   Genes: Annotation_Ak83.CDS.10985 or Annotation_Ak83.CDS.11863

6. O-Acetyl-L-homoserine succinate-lyase (adding cysteine), EC 2.5.1.48
   L-Cysteine + O-Acetyl-L-homoserine ⇌ Acetate + Cystathionine  (cytosol)
   Genes: Annotation_Ak83.CDS.14218 or Annotation_Ak83.CDS.13364 or Annotation_Ak83.CDS.13067

7. S-Adenosyl-L-homocysteine homocysteinylribohydrolase, EC 3.2.2.9
   H2O + S-Adenosyl-homocysteine ⇌ Adenine + S-Ribosylhomocysteine  (cytosol)
   Genes: Annotation_Ak83.CDS.14453 and Annotation_Ak83.CDS.14453

8. Methylthioadenosine methylthioribohydrolase, EC 3.2.2.16, 3.2.2.9
   H2O + 5-Methylthioadenosine ⇌ Adenine + 5-Methylthio-D-ribose  (cytosol)
   Genes: Annotation_Ak83.CDS.14453 and Annotation_Ak83.CDS.14453

9. ATP:S5-methyl-5-thio-D-ribose 1-phosphotransferase, EC 2.7.1.100
   ATP + 5-Methylthio-D-ribose ⇌ ADP + methylthioribose-1-phosphate  (cytosol)
   Genes: Annotation_Ak83.CDS.9686

10. 5-Methylthio-5-deoxy-D-ribose-1-phosphate ketol-isomerase, EC 5.3.1.23
   methylthioribose-1-phosphate ⇌ methylthioribulose-1-phosphate  (cytosol)
   Genes: Annotation_Ak83.CDS.9685

11. serine O-acetyltransferase, EC 2.3.1.30
   Acetyl-CoA + L-Serine → CoA + O-Acetyl-L-serine  (cytosol)
   Genes: Annotation_Ak83.CDS.12104

12. O3-Acetyl-L-serine acetate-lyase (adding hydrogen sulfide), EC 2.5.1.47, 2.5.1.65
   O-Acetyl-L-serine + H2S → H+ + Acetate + L-Cysteine  (cytosol)
   Genes: Annotation_Ak83.CDS.14479

13. L-Cysteine L-homocysteine-lyase (deaminating), EC 4.1.99.1, 4.4.1.1, 4.4.1.28
   H2O + L-Cysteine → Pyruvate + NH3 + H2S  (cytosol)
   Genes: Annotation_Ak83.CDS.12100

14. O-Acetyl-L-homoserine acetate-lyase (adding methanethiol), EC 2.5.1.49, 4.2.99.10
   H2S + O-Acetyl-L-homoserine → H+ + Acetate + Homocysteine  (cytosol)
   Genes: Annotation_Ak83.CDS.10985 or Annotation_Ak83.CDS.11863

15. O-Succinyl-L-homoserine succinate-lyase (adding cysteine), EC 2.5.1.-, 2.5.1.48
   H2S + O-Succinyl-L-homoserine → H+ + Succinate + Homocysteine  (cytosol)
   Genes: Annotation_Ak83.CDS.10985 or Annotation_Ak83.CDS.11863

16. Succinyl-CoA:L-homoserine O-succinyltransferase, EC 2.3.1.46
   Succinyl-CoA + L-Homoserine → CoA + O-Succinyl-L-homoserine  (cytosol)
   Genes: Annotation_Ak83.CDS.13985

17. O-Succinyl-L-homoserine succinate-lyase (adding cysteine), EC 2.5.1.48, 4.3.1.-
   H2O + O-Succinyl-L-homoserine → H+ + NH3 + Succinate + 2-Oxobutyrate  (cytosol)
   Genes: Annotation_Ak83.CDS.14218 or Annotation_Ak83.CDS.13364 or Annotation_Ak83.CDS.13067

Genes: Annotation_Ak83.CDS.10865, Annotation_Ak83.CDS.14180, Annotation_Ak83.CDS.14453, Annotation_Ak83.CDS.12104, Annotation_Ak83.CDS.12100, Annotation_Ak83.CDS.14479, Annotation_Ak83.CDS.13842, Annotation_Ak83.CDS.14218, Annotation_Ak83.CDS.13364, Annotation_Ak83.CDS.13067, Annotation_Ak83.CDS.10985, Annotation_Ak83.CDS.11863, Annotation_Ak83.CDS.13985, Annotation_Ak83.CDS.9686, Annotation_Ak83.CDS.9685, Annotation_Ak83.CDS.14348, Annotation_Ak83.CDS.8841, Annotation_Ak83.CDS.8343